Membrane Lipid Metabolism in Pseudomonas mendocina ymp
Subsystem of EMBL GEMs Pseudomonas mendocina ymp, a genome-scale metabolic model of Pseudomonas mendocina ymp. It holds 50 reactions and 27 genes.
The model file names no subsystems; reactions are grouped by the subsystem or pathway that their identifiers have in BiGG, VMH, KEGG or MetaCyc, so a group may be only a fragment of its pathway.

reaction | equation | compartment | EC | gene rule | PMID
ACOAD1f: Acyl-CoA dehydrogenase (butanoyl-CoA) | Butanoyl-CoA + FAD <=> Crotonoyl-CoA + FADH2 | cytosol | 1.3.99.3 | WP_011920812.1 or WP_012017971.1 or WP_012018383.1 or WP_012018473.1 or WP_012019225.1 or WP_041773035.1 | -
ECOAH1: 3-hydroxyacyl-CoA dehydratase (3-hydroxybutanoyl-CoA) | (S)-3-Hydroxybutanoyl-CoA <=> Crotonoyl-CoA + H2O | cytosol | 4.2.1.55 | WP_003245268.1 or WP_003245646.1 or WP_011920634.1 | -
ACOAD2f: Acyl-CoA dehydrogenase (hexanoyl-CoA) | FAD + Hexanoyl-CoA (n-C6:0CoA) <=> FADH2 + Trans-Hex-2-enoyl-CoA | cytosol | 1.3.99.3 | WP_011920812.1 or WP_012017971.1 or WP_012018383.1 or WP_012018473.1 or WP_012019225.1 or WP_041773035.1 | -
ECOAH2: 3-hydroxyacyl-CoA dehydratase (3-hydroxyhexanoyl-CoA) | (S)-3-Hydroxyhexanoyl-CoA <=> H2O + Trans-Hex-2-enoyl-CoA | cytosol | 4.2.1.74 | WP_003245268.1 or WP_003245646.1 or WP_011920634.1 | -
ACOAD3f: Acyl-CoA dehydrogenase (octanoyl-CoA) | FAD + Octanoyl-CoA (n-C8:0CoA) <=> FADH2 + Trans-Oct-2-enoyl-CoA | cytosol | 1.3.99.3 | WP_011920812.1 or WP_012017971.1 or WP_012018383.1 or WP_012019225.1 or WP_041773035.1 | -
ECOAH3: 3-hydroxyacyl-CoA dehydratase (3-hydroxyoctanoyl-CoA) | (S)-3-Hydroxyoctanoyl-CoA <=> H2O + Trans-Oct-2-enoyl-CoA | cytosol | 4.2.1.74 | WP_003245268.1 or WP_003245646.1 or WP_011920634.1 | -
ACOAD5f: Acyl-CoA dehydrogenase (dodecanoyl-CoA) | Dodecanoyl-CoA (n-C12:0CoA) + FAD => Trans-Dodec-2-enoyl-CoA + FADH2 | cytosol | 1.3.99.3 | WP_011920812.1 or WP_012017971.1 or WP_012018383.1 or WP_012019225.1 or WP_041773035.1 | -
ECOAH5: 3-hydroxyacyl-CoA dehydratase (3-hydroxydodecanoyl-CoA) | (S)-3-Hydroxydodecanoyl-CoA <=> Trans-Dodec-2-enoyl-CoA + H2O | cytosol | 4.2.1.74 | WP_003245268.1 or WP_003245646.1 or WP_011920634.1 | -
ACOAD6f: Acyl-CoA dehydrogenase (tetradecanoyl-CoA) | FAD + Tetradecanoyl-CoA (n-C14:0CoA) <=> FADH2 + Trans-Tetradec-2-enoyl-CoA | cytosol | 1.3.99.3 | WP_011920812.1 or WP_012017971.1 or WP_012018383.1 or WP_012019225.1 or WP_041773035.1 | -
CTECOAI6: 3-cis-2-trans-enoyl-CoA isomerase | Tetradecenoyl-CoA (n-C14:1CoA) <=> Trans-Tetradec-2-enoyl-CoA | cytosol | 5.3.3.8 | WP_003245295.1 or WP_003245646.1 or WP_011920634.1 | -
ECOAH6: 3-hydroxyacyl-CoA dehydratase (3-hydroxytetradecanoyl-CoA) | (S)-3-Hydroxytetradecanoyl-CoA <=> H2O + Trans-Tetradec-2-enoyl-CoA | cytosol | 4.2.1.74 | WP_003245268.1 or WP_003245646.1 or WP_011920634.1 | -
ACOAD8f: Acyl-CoA dehydrogenase (octadecanoyl-CoA) | FAD + Stearoyl-CoA (n-C18:0CoA) <=> FADH2 + Trans-Octadec-2-enoyl-CoA | cytosol | - | WP_011920812.1 or WP_012017971.1 or WP_012019225.1 or WP_041773035.1 | -
CTECOAI8: 3-cis-2-trans-enoyl-CoA isomerase | Octadecenoyl-CoA (n-C18:1CoA) <=> Trans-Octadec-2-enoyl-CoA | cytosol | 5.3.3.8 | WP_003245295.1 or WP_003245646.1 or WP_011920634.1 | -
ECOAH8: 3-hydroxyacyl-CoA dehydratase (3-hydroxyoctadecanoyl-CoA) | (S)-3-Hydroxyoctadecanoyl-CoA <=> H2O + Trans-Octadec-2-enoyl-CoA | cytosol | 4.2.1.134 | WP_003245646.1 or WP_011920634.1 | -
CTECOAI7: 3-cis-2-trans-enoyl-CoA isomerase | Hexadecenoyl-CoA (n-C16:1CoA) <=> Trans-Hexadec-2-enoyl-CoA | cytosol | 5.3.3.8 | WP_003245295.1 or WP_003245646.1 or WP_011920634.1 | -
ACOAD7f: Acyl-CoA dehydrogenase (hexadecanoyl-CoA) | FAD + Palmitoyl-CoA (n-C16:0CoA) <=> FADH2 + Trans-Hexadec-2-enoyl-CoA | cytosol | 1.3.99.3 | WP_011920812.1 or WP_012017971.1 or WP_012018383.1 or WP_012019225.1 or WP_041773035.1 | -
ECOAH7: 3-hydroxyacyl-CoA dehydratase (3-hydroxyhexadecanoyl-CoA) | (S)-3-Hydroxyhexadecanoyl-CoA <=> H2O + Trans-Hexadec-2-enoyl-CoA | cytosol | 4.2.1.74 | WP_003245268.1 or WP_003245646.1 or WP_011920634.1 | -
ACACT1r: Acetyl-CoA C-acetyltransferase | 2 Acetyl-CoA <=> Acetoacetyl-CoA + CoA | cytosol | 2.3.1.9 | WP_011920919.1 or WP_012017813.1 or WP_012018238.1 or WP_012018845.1 or WP_012019337.1 | -
HACD1: 3-hydroxyacyl-CoA dehydrogenase (acetoacetyl-CoA) | Acetoacetyl-CoA + H+ + NADH <=> (S)-3-Hydroxybutanoyl-CoA + NAD+ | cytosol | 1.1.1.35 | WP_011920634.1 or WP_011920730.1 | -
HACD1i: 3-hydroxyacyl-CoA dehydrogenase (acetoacetyl-CoA) | (S)-3-Hydroxybutanoyl-CoA + NAD+ => Acetoacetyl-CoA + H+ + NADH | cytosol | 1.1.1.35 | WP_003245268.1 or WP_003245295.1 or WP_011920634.1 or WP_012018471.1 | -
KAT1: 3-ketoacyl-CoA thiolase | Acetoacetyl-CoA + CoA => 2 Acetyl-CoA | cytosol | 2.3.1.9 | WP_003245266.1 or WP_011920919.1 or WP_012018472.1 | -
ACACT2r: Acetyl-CoA C-acyltransferase (butanoyl-CoA) (r) | Acetyl-CoA + Butanoyl-CoA <=> 3-Oxohexanoyl-CoA + CoA | cytosol | 2.3.1.9 | WP_011920919.1 or WP_012018845.1 or WP_012019337.1 | -
HACD2: 3-hydroxyacyl-CoA dehydrogenase (3-oxohexanoyl-CoA) | 3-Oxohexanoyl-CoA + H+ + NADH <=> (S)-3-Hydroxyhexanoyl-CoA + NAD+ | cytosol | 1.1.1.35 | WP_011920634.1 or WP_011920730.1 | -
HACD2i: 3-hydroxyacyl-CoA dehydrogenase (3-oxohexanoyl-CoA) | (S)-3-Hydroxyhexanoyl-CoA + NAD+ => 3-Oxohexanoyl-CoA + H+ + NADH | cytosol | 1.1.1.35 | WP_003245268.1 or WP_003245295.1 or WP_011920634.1 or WP_012018471.1 | -
ACACT3r: Acetyl-CoA C-acyltransferase (hexanoyl-CoA) (r) | Acetyl-CoA + Hexanoyl-CoA (n-C6:0CoA) <=> 3-Oxooctanoyl-CoA + CoA | cytosol | 2.3.1.9 | WP_011920919.1 or WP_012018845.1 or WP_012019337.1 | -
HACD3: 3-hydroxyacyl-CoA dehydrogenase (3-oxooctanoyl-CoA) | 3-Oxooctanoyl-CoA + H+ + NADH <=> (S)-3-Hydroxyoctanoyl-CoA + NAD+ | cytosol | 1.1.1.35 | WP_011920634.1 or WP_011920730.1 | -
HACD3i: 3-hydroxyacyl-CoA dehydrogenase (3-oxooctanoyl-CoA) | (S)-3-Hydroxyoctanoyl-CoA + NAD+ => 3-Oxooctanoyl-CoA + H+ + NADH | cytosol | 1.1.1.35 | WP_003245268.1 or WP_003245295.1 or WP_011920634.1 or WP_012018471.1 | -
ACACT4r: Acetyl-CoA C-acyltransferase (octanoyl-CoA) (r) | Acetyl-CoA + Octanoyl-CoA (n-C8:0CoA) <=> 3-Oxodecanoyl-CoA + CoA | cytosol | 2.3.1.9 | WP_011920919.1 or WP_012018845.1 or WP_012019337.1 | -
HACD4: 3-hydroxyacyl-CoA dehydrogenase (3-oxodecanoyl-CoA) | 3-Oxodecanoyl-CoA + H+ + NADH <=> (S)-3-Hydroxydecanoyl-CoA + NAD+ | cytosol | 1.1.1.35 | WP_011920634.1 or WP_011920730.1 | -
ECOAH4: 3-hydroxyacyl-CoA dehydratase (3-hydroxydecanoyl-CoA) | (S)-3-Hydroxydecanoyl-CoA <=> Trans-Dec-2-enoyl-CoA + H2O | cytosol | 4.2.1.74 | WP_003245268.1 or WP_003245646.1 or WP_011920634.1 | -
ACOAD4f: Acyl-CoA dehydrogenase (decanoyl-CoA) | Decanoyl-CoA (n-C10:0CoA) + FAD <=> Trans-Dec-2-enoyl-CoA + FADH2 | cytosol | 1.3.99.3 | WP_011920812.1 or WP_012017971.1 or WP_012018383.1 or WP_012019225.1 or WP_041773035.1 | -
HACD4i: 3-hydroxyacyl-CoA dehydrogenase (3-oxodecanoyl-CoA) | (S)-3-Hydroxydecanoyl-CoA + NAD+ => 3-Oxodecanoyl-CoA + H+ + NADH | cytosol | 1.1.1.35 | WP_003245268.1 or WP_003245295.1 or WP_011920634.1 or WP_012018471.1 | -
ACACT6r: Acetyl-CoA C-acyltransferase (dodecanoyl-CoA) (r) | Acetyl-CoA + Dodecanoyl-CoA (n-C12:0CoA) <=> 3-Oxotetradecanoyl-CoA + CoA | cytosol | 2.3.1.9 | WP_011920919.1 or WP_012018845.1 or WP_012019337.1 | -
HACD6: 3-hydroxyacyl-CoA dehydrogenase (3-oxotetradecanoyl-CoA) | 3-Oxotetradecanoyl-CoA + H+ + NADH <=> (S)-3-Hydroxytetradecanoyl-CoA + NAD+ | cytosol | 1.1.1.35 | WP_011920634.1 or WP_011920730.1 | -
HACD6i: 3-hydroxyacyl-CoA dehydrogenase (3-oxotetradecanoyl-CoA) | (S)-3-Hydroxytetradecanoyl-CoA + NAD+ => 3-Oxotetradecanoyl-CoA + H+ + NADH | cytosol | 1.1.1.35 | WP_003245268.1 or WP_003245295.1 or WP_011920634.1 or WP_012018471.1 | -
ACACT7r: Acetyl-CoA C-acyltransferase (tetradecanoyl-CoA) (r) | Acetyl-CoA + Tetradecanoyl-CoA (n-C14:0CoA) <=> 3-Oxohexadecanoyl-CoA + CoA | cytosol | 2.3.1.9 | WP_011920919.1 or WP_012018845.1 or WP_012019337.1 | -
HACD7: 3-hydroxyacyl-CoA dehydrogenase (3-oxohexadecanoyl-CoA) | 3-Oxohexadecanoyl-CoA + H+ + NADH <=> (S)-3-Hydroxyhexadecanoyl-CoA + NAD+ | cytosol | 1.1.1.35 | WP_011920634.1 or WP_011920730.1 | -
HACD7i: 3-hydroxyacyl-CoA dehydrogenase (3-oxohexadecanoyl-CoA) | (S)-3-Hydroxyhexadecanoyl-CoA + NAD+ => 3-Oxohexadecanoyl-CoA + H+ + NADH | cytosol | 1.1.1.35 | WP_003245268.1 or WP_003245295.1 or WP_011920634.1 or WP_012018471.1 | -
ACACT8r: Acetyl-CoA acyltransferase (hexadecanoyl-CoA), (r) | 3-Oxooctadecanoyl-CoA + CoA <=> Acetyl-CoA + Palmitoyl-CoA (n-C16:0CoA) | cytosol | - | WP_011920919.1 or WP_012018845.1 | -
ACCOAC: Acetyl-CoA carboxylase | Acetyl-CoA + ATP + Bicarbonate => ADP + H+ + Malonyl-CoA + Phosphate | cytosol | 6.4.1.2 | WP_003242622.1 and WP_003243635.1 and WP_011920892.1 and WP_041772934.1 | -
MCOATA: Malonyl-CoA-ACP transacylase | Acyl carrier protein + Malonyl-CoA <=> CoA + Malonyl-[acyl-carrier protein] | cytosol | 2.3.1.86 | WP_012018159.1 | -
KAS14: Beta-ketoacyl-ACP synthase | Acetyl-ACP + H+ + Malonyl-[acyl-carrier protein] => Acyl carrier protein + Acetoacetyl-ACP + CO2 | cytosol | 2.3.1.86 | WP_012018768.1 or WP_041773055.1 | -
ACOATA: Acetyl-CoA ACP transacylase | Acyl carrier protein + Acetyl-CoA <=> Acetyl-ACP + CoA | cytosol | 2.3.1.86 | WP_012018768.1 or WP_041773055.1 or (WP_003245177.1 and WP_041773055.1) | -
KAS15: Beta-ketoacyl-ACP synthase (2) | Acetyl-CoA + H+ + Malonyl-[acyl-carrier protein] => Acetoacetyl-ACP + CO2 + CoA | cytosol | 2.3.1.180 | WP_041773055.1 | -
MACPD: Malonyl-ACP decarboxylase | H+ + Malonyl-[acyl-carrier protein] => Acetyl-ACP + CO2 | cytosol | 4.1.1.87 | WP_012018768.1 or WP_041773055.1 | -
ACACT5r: Acetyl-CoA C-acyltransferase (decanoyl-CoA) (r) | 3-Oxododecanoyl-CoA + CoA => Acetyl-CoA + Decanoyl-CoA (n-C10:0CoA) | cytosol | 2.3.1.9 | WP_011920919.1 or WP_012018845.1 or WP_012019337.1 | -
HACD5: 3-hydroxyacyl-CoA dehydrogenase (3-oxododecanoyl-CoA) | 3-Oxododecanoyl-CoA + H+ + NADH <=> (S)-3-Hydroxydodecanoyl-CoA + NAD+ | cytosol | 1.1.1.35 | WP_011920634.1 or WP_011920730.1 | -
HACD5i: 3-hydroxyacyl-CoA dehydrogenase (3-oxododecanoyl-CoA) | (S)-3-Hydroxydodecanoyl-CoA + NAD+ => 3-Oxododecanoyl-CoA + H+ + NADH | cytosol | 1.1.1.35 | WP_003245268.1 or WP_003245295.1 or WP_011920634.1 or WP_012018471.1 | -
HACD8: 3-hydroxyacyl-CoA dehydrogenase (3-oxooctadecanoyl-CoA), peroxisomal | 3-Oxooctadecanoyl-CoA + H+ + NADH <=> (S)-3-Hydroxyoctadecanoyl-CoA + NAD+ | cytosol | 1.1.1.35 | WP_011920634.1 or WP_011920730.1 | -
HACD8i: 3-hydroxyacyl-CoA dehydrogenase (3-oxooctadecanoyl-CoA) | (S)-3-Hydroxyoctadecanoyl-CoA + NAD+ => 3-Oxooctadecanoyl-CoA + H+ + NADH | cytosol | 1.1.1.35 | WP_003245295.1 or WP_011920634.1 | -

Genes: WP_011920919.1, WP_012017813.1, WP_012018238.1, WP_012018845.1, WP_012019337.1, WP_003242622.1, WP_003243635.1, WP_011920892.1, WP_041772934.1, WP_011920812.1, WP_012017971.1, WP_012018383.1, WP_012018473.1, WP_012019225.1, WP_041773035.1, WP_012018768.1, WP_041773055.1, WP_003245177.1, WP_003245295.1, WP_003245646.1, WP_011920634.1, WP_003245268.1, WP_011920730.1, WP_012018471.1, WP_003245266.1, WP_012018472.1, WP_012018159.1